# Glycine, serine and threonine metabolism - Variovorax paradoxus S110
KEGG pathway vap00260
Organism: Variovorax paradoxus S110 (Prokaryotes > Bacteria > Betaproteobacteria > Variovorax)
Genes are placed on KEGG's reference pathway by orthology. The organism may not use every step.
Class: Metabolism > Amino acid metabolism

[Threonine biosynthesis, aspartate => homoserine => threonine (module M00018, complete in this genome)]
1) L-Aspartate => 4-Phospho-L-aspartate. ATP + L-Aspartate <=> ADP + 4-Phospho-L-aspartate (R00480, EC 2.7.2.4). Catalysed by aspartate kinase: Vapar_3086.
2) 4-Phospho-L-aspartate => L-Aspartate 4-semialdehyde. L-Aspartate 4-semialdehyde + Orthophosphate + NADP+ <=> 4-Phospho-L-aspartate + NADPH + H+ (R02291, EC 1.2.1.11). Catalysed by aspartate-semialdehyde dehydrogenase: Vapar_1419.
3) L-Aspartate 4-semialdehyde <=> L-Homoserine. L-Homoserine + NAD+ <=> L-Aspartate 4-semialdehyde + NADH + H+ (R01773, EC 1.1.1.3). Catalysed by homoserine dehydrogenase: Vapar_1831, Vapar_2035. Alternatively: L-Homoserine + NADP+ <=> L-Aspartate 4-semialdehyde + NADPH + H+ (R01775, EC 1.1.1.3). Catalysed by homoserine dehydrogenase: Vapar_1831, Vapar_2035.
4) L-Homoserine => O-Phospho-L-homoserine. ATP + L-Homoserine <=> ADP + O-Phospho-L-homoserine (R01771, EC 2.7.1.39). Catalysed by homoserine kinase type II: Vapar_1540.
5) O-Phospho-L-homoserine => L-Threonine. O-Phospho-L-homoserine + H2O <=> L-Threonine + Orthophosphate (R01466, EC 4.2.3.1). Catalysed by threonine synthase: Vapar_1832, Vapar_4235.

[Serine biosynthesis, glycerate-3P => serine (module M00020, complete in this genome)]
1) 3-Phospho-D-glycerate <=> 3-Phosphonooxypyruvate. 3-Phospho-D-glycerate + NAD+ <=> 3-Phosphonooxypyruvate + NADH + H+ (R01513, EC 1.1.1.95). Catalysed by D-3-phosphoglycerate dehydrogenase / 2-oxoglutarate reductase: Vapar_2634, Vapar_4133, Vapar_6256, Vapar_5586.
2) 3-Phosphonooxypyruvate <=> O-Phospho-L-serine. O-Phospho-L-serine + 2-Oxoglutarate <=> 3-Phosphonooxypyruvate + L-Glutamate (R04173, EC 2.6.1.52). Catalysed by phosphoserine aminotransferase: Vapar_1618.
3) O-Phospho-L-serine => L-Serine. O-Phospho-L-serine + H2O <=> L-Serine + Orthophosphate (R00582, EC 3.1.3.3). Catalysed by phosphoserine phosphatase: Vapar_2577.

[Glycine cleavage system (module M00621, complete in this genome)]
1) Glycine + Lipoylprotein <=> [Protein]-S8-aminomethyldihydrolipoyllysine + CO2 (R03425, EC 1.4.4.2). Catalysed by glycine cleavage system P protein (glycine dehydrogenase): Vapar_3301.
2) [Protein]-S8-aminomethyldihydrolipoyllysine + Tetrahydrofolate <=> Dihydrolipoylprotein + 5,10-Methylenetetrahydrofolate + Ammonia (R04125, EC 2.1.2.10). Catalysed by glycine cleavage system T protein (aminomethyltransferase): Vapar_3299.
3) Dihydrolipoylprotein => Lipoylprotein. Dihydrolipoylprotein + NAD+ <=> Lipoylprotein + NADH + H+ (R03815, EC 1.8.1.4). Catalysed by dihydrolipoyl dehydrogenase: Vapar_5336, Vapar_2165, Vapar_2173.
4) From the substrate of step 2: Glycine + Tetrahydrofolate => Ammonia + 5,10-Methylenetetrahydrofolate. Glycine + Tetrahydrofolate + NAD+ <=> 5,10-Methylenetetrahydrofolate + Ammonia + CO2 + NADH + H+ (R01221, EC 1.4.1.27). Catalysed by glycine cleavage system P protein (glycine dehydrogenase): Vapar_3301; dihydrolipoyl dehydrogenase: Vapar_5336, Vapar_2165, Vapar_2173; glycine cleavage system T protein (aminomethyltransferase): Vapar_3299; glycine cleavage system H protein: Vapar_3300.

[Further reactions]
Glycine <=> L-Serine. 5,10-Methylenetetrahydrofolate + Glycine + H2O <=> Tetrahydrofolate + L-Serine (R00945, EC 2.1.2.1). Catalysed by glycine hydroxymethyltransferase: Vapar_0929, Vapar_3100.
L-Serine => Pyruvate. L-Serine <=> Pyruvate + Ammonia (R00220, EC 4.3.1.19). Catalysed by threonine dehydratase: Vapar_0149, Vapar_1083, Vapar_0738, Vapar_4030.
Betaine aldehyde => Betaine. Betaine aldehyde + NAD+ + H2O <=> Betaine + NADH + 2 H+ (R02565, EC 1.2.1.8). Catalysed by betaine-aldehyde dehydrogenase: Vapar_6130.
Betaine aldehyde => Betaine. Betaine aldehyde + NADP+ + H2O <=> Betaine + NADPH + 2 H+ (R02566, EC 1.2.1.8). Catalysed by betaine-aldehyde dehydrogenase: Vapar_6130.
L-Threonine <=> Glycine. L-Threonine <=> Glycine + Acetaldehyde (R00751, EC 4.1.2.48). Catalysed by threonine aldolase: Vapar_0576, Vapar_5453.
Glycine <=> Glyoxylate. Glycine + 2-Oxoglutarate <=> Glyoxylate + L-Glutamate (R00372, EC 2.6.1.44). Catalysed by alanine-glyoxylate transaminase / serine-glyoxylate transaminase / serine-pyruvate transaminase: Vapar_2906.
Glycine <=> L-Allothreonine. L-Allothreonine <=> Glycine + Acetaldehyde (R06171, EC 4.1.2.48). Catalysed by threonine aldolase: Vapar_0576, Vapar_5453.
L-Threonine => 2-Oxobutanoate. L-Threonine <=> 2-Oxobutanoate + Ammonia (R00996, EC 4.3.1.19). Catalysed by threonine dehydratase: Vapar_0149, Vapar_1083, Vapar_0738, Vapar_4030.
L-Serine <=> Hydroxypyruvate. L-Serine + Pyruvate <=> Hydroxypyruvate + L-Alanine (R00585, EC 2.6.1.51). Catalysed by alanine-glyoxylate transaminase / serine-glyoxylate transaminase / serine-pyruvate transaminase: Vapar_2906.
L-Serine <=> Glycine. L-Serine + Glyoxylate <=> Hydroxypyruvate + Glycine (R00588, EC 2.6.1.45). Catalysed by alanine-glyoxylate transaminase / serine-glyoxylate transaminase / serine-pyruvate transaminase: Vapar_2906.
D-Serine <=> Pyruvate. D-Serine <=> Pyruvate + Ammonia (R00221, EC 4.3.1.18). Catalysed by D-serine dehydratase: Vapar_1219.
L-Serine => Phosphatidylserine. CDP-diacylglycerol + L-Serine <=> CMP + Phosphatidylserine (R01800, EC 2.7.8.8). Catalysed by CDP-diacylglycerol---serine O-phosphatidyltransferase: Vapar_3234, Vapar_2372.
L-Serine => L-Tryptophan. L-Serine + Indoleglycerol phosphate <=> L-Tryptophan + D-Glyceraldehyde 3-phosphate + H2O (R02722, EC 4.2.1.20). Catalysed by tryptophan synthase alpha chain: Vapar_1414; tryptophan synthase beta chain: Vapar_1415.
D-Glycerate <=> Hydroxypyruvate. D-Glycerate + NAD+ <=> Hydroxypyruvate + NADH + H+ (R01388, EC 1.1.1.81). Catalysed by glyoxylate/hydroxypyruvate/2-ketogluconate reductase: Vapar_1774; glyoxylate/hydroxypyruvate reductase: Vapar_5630, Vapar_4717, Vapar_5231.
D-Glycerate <=> Hydroxypyruvate. D-Glycerate + NADP+ <=> Hydroxypyruvate + NADPH + H+ (R01392, EC 1.1.1.79, 1.1.1.81). Catalysed by glyoxylate/hydroxypyruvate/2-ketogluconate reductase: Vapar_1774; glyoxylate/hydroxypyruvate reductase: Vapar_5630, Vapar_4717, Vapar_5231.
D-Glycerate => 2-Phospho-D-glycerate. D-Glycerate + ATP <=> 2-Phospho-D-glycerate + ADP (R08572, EC 2.7.1.165). Catalysed by glycerate 2-kinase: Vapar_3921.
2-Phospho-D-glycerate <=> 3-Phospho-D-glycerate (R01518, EC 5.4.2.11). Catalysed by 2,3-bisphosphoglycerate-dependent phosphoglycerate mutase: Vapar_4103; 2,3-bisphosphoglycerate-dependent phosphoglycerate mutase: Vapar_0972, Vapar_4362.

[Modules complete in this genome]
Serine biosynthesis, glycerate-3P => serine (M00020)
Threonine biosynthesis, aspartate => homoserine => threonine (M00018)
Glycine cleavage system (M00621)
